Cardiolipin Biosynthesis CL(12:0/i-12:0/i-14:0/i-22:0) (SMP0267388)

Organism: Mus musculus
Category: Metabolite Pathway / Metabolic

Summary:
Cardiolipin (CL) is an important component of the inner mitochondrial membrane where it constitutes about 20% of the total lipid composition. It is essential for the optimal function of numerous enzymes that are involved in mitochondrial energy metabolism (Wikipedia). Cardiolipin biosynthesis occurs mainly in the mitochondria, but there also exists an alternative synthesis route for CDP-diacylglycerol that takes place in the endoplasmic reticulum. This second route may supplement this pathway. All membrane-localized enzymes are coloured dark green in the image. First, dihydroxyacetone phosphate (or glycerone phosphate) from glycolysis is used by the cytosolic enzyme glycerol-3-phosphate dehydrogenase [NAD(+)] to synthesize sn-glycerol 3-phosphate. Second, the mitochondrial outer membrane enzyme glycerol-3-phosphate acyltransferase esterifies an acyl-group to the sn-1 position of sn-glycerol 3-phosphate to form 1-acyl-sn-glycerol 3-phosphate (lysophosphatidic acid or LPA). Third, the enzyme 1-acyl-sn-glycerol-3-phosphate acyltransferase converts LPA into phosphatidic acid (PA or 1,2-diacyl-sn-glycerol 3-phosphate) by esterifying an acyl-group to the sn-2 position of the glycerol backbone. PA is then transferred to the inner mitochondrial membrane to continue cardiolipin synthesis. Fourth, magnesium-dependent phosphatidate cytidylyltransferase catalyzes the conversion of PA into CDP-diacylglycerol. Fifth, CDP-diacylglycerol--glycerol-3-phosphate 3-phosphatidyltransferase synthesizes phosphatidylglycerophosphate (PGP). Sixth, phosphatidylglycerophosphatase and protein-tyrosine phosphatase dephosphorylates PGP to form phosphatidylglycerol (PG). Last, cardiolipin synthase catalyzes the synthesis of cardiolipin by transferring a phosphatidyl group from a second CDP-diacylglycerol to PG. It requires a divalent metal cation cofactor.

Proteins:
Glycerol-3-phosphate dehydrogenase [NAD(+)], cytoplasmic (Gpd1, P13707); Glycerol-3-phosphate dehydrogenase [NAD(+)], cytoplasmic (Gpd1, Q5DTS5); 1-Acyl-sn-glycerol-3-phosphate acyltransferase epsilon (Agpat5, Q9D1E8); 1-acyl-sn-glycerol-3-phosphate acyltransferase epsilon (Agpat5, Q8CGN6); Phosphatidate cytidylyltransferase 2 (Cds2, Q99L43); Phosphatidate cytidylyltransferase 2 (Cds2, Q6NSU1); CDP-diacylglycerol--glycerol-3-phosphate 3-phosphatidyltransferase, mitochondrial (Pgs1, Q8BHF7); CDP-diacylglycerol--glycerol-3-phosphate 3-phosphatidyltransferase, mitochondrial (Pgs1, Q8R4R7); Phosphatidylglycerophosphatase and protein-tyrosine phosphatase 1 (Ptpmt1, Q66GT5); Phosphatidylglycerophosphatase and protein-tyrosine phosphatase 1 (Ptpmt1, Q9D622); Glycerol-3-phosphate acyltransferase; Cardiolipin synthase

Genes in the diagram:
Gpam, Crls1

Metabolites:
CDP-DG(i-14:0/i-22:0); Coenzyme A; Cytidine monophosphate; Cytidine triphosphate; Dihydroxyacetone phosphate; Glycerol 3-phosphate; Hydrogen Ion; Isododecanoyl-CoA; Lauroyl-CoA; LysoPA(12:0/0:0); NAD; NADH; PG(16:0/16:0); Phosphate; Pyrophosphate; Water

Reactions among these elements:
1. Dihydroxyacetone phosphate + NADH => Glycerol 3-phosphate + NAD; enzyme: Glycerol-3-phosphate dehydrogenase [NAD(+)], cytoplasmic (Gpd1)
2. Lauroyl-CoA + Glycerol 3-phosphate => Coenzyme A + LysoPA(12:0/0:0); enzyme: Glycerol-3-phosphate acyltransferase (Gpam), glycerol-3-phosphate acyltransferase

References:
PMID 3027100, PMID 3755721, PMID 3015943, PMID 1721057, PMID 16682971, PMID 16141072